Pathway: Carbon fixation pathways in prokaryotes - Acidovorax carolinensis P4
KEGG pathway acip00720
Organism: Acidovorax carolinensis P4 (Prokaryotes > Bacteria > Betaproteobacteria > Acidovorax)
Genes are placed on KEGG's reference pathway by orthology. The organism may not use every step.
Only part of this genome's gene assignments is listed here.
Class: Metabolism > Energy metabolism

[Phosphate acetyltransferase-acetate kinase pathway, acetyl-CoA => acetate (module M00579, complete in this genome)]
(1) Acetyl-CoA <=> Acetyl phosphate. Acetyl-CoA + Orthophosphate <=> CoA + Acetyl phosphate (R00230, EC 2.3.1.8). Catalysed by phosphate acetyltransferase: CBP36_17650.
(2) Acetyl phosphate <=> Acetate. ATP + Acetate <=> ADP + Acetyl phosphate (R00315, EC 2.7.2.1). Catalysed by acetate kinase: CBP36_07780, CBP36_17655.

[Reductive citrate cycle (Arnon-Buchanan cycle) (module M00173, partly present)]
(1) Acetyl-CoA => Pyruvate. Reaction R01196 or R10866.
(2) Pyruvate => Phosphoenolpyruvate. ATP + Pyruvate + H2O <=> AMP + Phosphoenolpyruvate + Orthophosphate (R00199, EC 2.7.9.2). Catalysed by pyruvate, water dikinase: CBP36_13450. Alternatively: ATP + Pyruvate + Orthophosphate <=> AMP + Phosphoenolpyruvate + Diphosphate (R00206, EC 2.7.9.1). Catalysed by pyruvate, orthophosphate dikinase: CBP36_14905.
(3) Phosphoenolpyruvate => Oxaloacetate. Orthophosphate + Oxaloacetate <=> H2O + Phosphoenolpyruvate + CO2 (R00345, EC 4.1.1.31). Catalysed by phosphoenolpyruvate carboxylase: CBP36_06115.
(4) Oxaloacetate => (S)-Malate. (S)-Malate + NAD+ <=> Oxaloacetate + NADH + H+ (R00342, EC 1.1.1.37). Catalysed by malate dehydrogenase: CBP36_06750.
(5) (S)-Malate <=> Fumarate. (S)-Malate <=> Fumarate + H2O (R01082, EC 4.2.1.2). Catalysed by fumarate hydratase, class I: CBP36_08075; fumarate hydratase, class II: CBP36_08080.
(6) Fumarate <=> Succinate. Quinone + Succinate <=> Hydroquinone + Fumarate (R02164, EC 1.3.5.1). Catalysed by succinate dehydrogenase flavoprotein subunit: CBP36_06730; succinate dehydrogenase iron-sulfur subunit: sdhB (CBP36_06725); succinate dehydrogenase cytochrome b subunit: CBP36_06740; succinate dehydrogenase membrane anchor subunit: CBP36_06735.
(7) Succinate => Succinyl-CoA. ATP + Succinate + CoA <=> ADP + Orthophosphate + Succinyl-CoA (R00405, EC 6.2.1.5). Catalysed by succinyl-CoA synthetase alpha subunit: CBP36_18720; succinyl-CoA synthetase beta subunit: CBP36_18725.
(8) Succinyl-CoA => 2-Oxoglutarate. Reaction R01197.
(9) 2-Oxoglutarate => Isocitrate. Isocitrate + NADP+ <=> 2-Oxoglutarate + CO2 + NADPH + H+ (R00267, EC 1.1.1.42). Catalysed by isocitrate dehydrogenase: CBP36_09130, CBP36_09135.
(10) Isocitrate => cis-Aconitate. Isocitrate <=> cis-Aconitate + H2O (R01900, EC 4.2.1.3). Catalysed by aconitate hydratase: acnA (CBP36_05185); aconitate hydratase 2 / 2-methylisocitrate dehydratase: CBP36_06765.
(11) cis-Aconitate => Citrate. Citrate <=> cis-Aconitate + H2O (R01325, EC 4.2.1.3). Catalysed by aconitate hydratase: acnA; aconitate hydratase 2 / 2-methylisocitrate dehydratase: CBP36_06765.
(12) Citrate => (3S)-Citryl-CoA. Reaction R01322.
(13) (3S)-Citryl-CoA => Oxaloacetate + Acetyl-CoA. Reaction R00354.

[Further reactions]
  Acetyl-CoA => Malonyl-CoA. ATP + Acetyl-CoA + HCO3- <=> ADP + Orthophosphate + Malonyl-CoA (R00742, EC 6.4.1.2). Catalysed by acetyl-CoA carboxylase, biotin carboxylase subunit: CBP36_03970; acetyl-CoA carboxylase carboxyl transferase subunit alpha: CBP36_07065; acetyl-CoA carboxylase carboxyl transferase subunit beta: CBP36_14270; acetyl-CoA carboxylase biotin carboxyl carrier protein: CBP36_03965.
  (R)-Methylmalonyl-CoA <=> Succinyl-CoA (R00833, EC 5.4.99.2). Catalysed by methylmalonyl-CoA mutase: CBP36_09400.
  Acetoacetyl-CoA => Acetyl-CoA. 2 Acetyl-CoA <=> CoA + Acetoacetyl-CoA (R00238, EC 2.3.1.16, 2.3.1.9). Catalysed by acetyl-CoA C-acetyltransferase: CBP36_00145, CBP36_00630, CBP36_09305, CBP36_10650, CBP36_11565, CBP36_12460, CBP36_16290.
  Acetate => Acetyl-CoA. ATP + Acetate + CoA <=> AMP + Diphosphate + Acetyl-CoA (R00235, EC 6.2.1.1). Catalysed by acetyl-CoA synthetase: CBP36_08105.

[Modules complete in this genome]
  Phosphate acetyltransferase-acetate kinase pathway, acetyl-CoA => acetate (M00579)
